iGD1575_refined_model (diCenzo-GC/Tn-Core): Phenylalanine metabolism
Organism: an organism or community that the file does not name
6 reactions and 9 genes.
The model file names no subsystems; reactions are grouped by the subsystem or pathway that their identifiers have in BiGG, VMH, KEGG or MetaCyc, so a group may be only a fragment of its pathway.

1. L-Phenylalanine carboxy-lyase (rxn00497_c0), EC 4.1.1.28, 4.1.1.53
   H+ + L-Phenylalanine → CO2 + Phenethylamine  (cytosol)
   Genes: smb21414
   Note: PROTEIN_ASSOCIATION:smb21414;KEGG_RID:R00699;PROTEIN_CLASS:4.1.1.53

2. (S)-3-hydroxyacyl-CoA:NAD+ oxidoreductase (rxn04750_c0), EC 1.1.1.157, 1.1.1.35
   NAD + (3S)-3-Hydroxyadipyl-CoA ⇌ H+ + NADH + 3-Oxoadipyl-CoA  (cytosol)
   Genes: (smc01638 or smc02227) and smc02227
   Note: PROTEIN_ASSOCIATION:((smc01638 or fadB) and fadB);KEGG_RID:R06941;PROTEIN_CLASS:1.1.1.35

3. Succinyl-CoA:acetyl-CoA C-acyltransferase (rxn00598), EC 2.3.1.-, 2.3.1.16, 2.3.1.174
   Acetyl-CoA + Succinyl-CoA ⇌ CoA + 3-Oxoadipyl-CoA  (cytosol)
   Genes: smb20589
   Note: PROTEIN_ASSOCIATION:PcaF

4. Phenylacetaldehyde:NAD+ oxidoreductase (rxn01840_c0), EC 1.2.1.39, 1.2.1.5
   H2O + NAD + alpha-Tolualdehyde ⇌ H+ + NADH + PACT  (cytosol)
   Genes: sma1415
   Note: PROTEIN_ASSOCIATION:sma1415;KEGG_RID:R02536;PROTEIN_CLASS:1.2.1.39

5. L-Phenylalanine:2-oxoglutarate aminotransferase (rxn00493_c0), EC 2.6.1.1, 2.6.1.5, 2.6.1.57
   L-Phenylalanine + 2-Oxoglutarate ⇌ L-Glutamate + Phenylpyruvate  (cytosol)
   Genes: smc03885 and (smc02393)
   Note: PROTEIN_ASSOCIATION:(hisC2 and (smc02393 or hisC1 or hisC3));KEGG_RID:R00694;PROTEIN_CLASS:2.6.1.58

6. Phenylpyruvate:oxygen oxidoreductase (hydroxylating,decarboxylating) (rxn00999_c0), EC 1.13.11.27
   O2 + Phenylpyruvate → CO2 + 2-Hydroxyphenylacetate  (cytosol)
   Genes: smc03211 or smb20581
   Note: PROTEIN_ASSOCIATION:(smc03211 or smb20581);KEGG_RID:R01372;PROTEIN_CLASS:1.13.11.27

Genes: smb21414, smc03211, smb20581, smc01638, smc02227, sma1415, smc03885, smc02393, smb20589